AGORA2 Lachnoclostridium nov ERR2230092: Pyrimidine catabolism
Organism: Lachnoclostridium nov ERR2230092
4 reactions and 4 genes.
Reactions are grouped by the subsystem they have in other AGORA2 strains.

1. DCMP Deaminase, EC 3.5.4.12
   dCMP + H2O + H+ <-> dUMP + Ammonium  (cytoplasm)
   Genes: ERR2230092.contigs.RAST.CDS.1513

2. DUTP Diphosphatase, EC 3.6.1.-, 3.6.1.23, 3.6.1.9
   dUTP + H2O -> dUMP + H+ + Diphosphate  (cytoplasm)
   Genes: ERR2230092.contigs.RAST.CDS.3990

3. Pyrimidine-Nucleoside Phosphorylase (Uracil), EC 2.4.2.2, 2.4.2.3
   phosphate + Uridine <-> alpha-D-Ribose 1-phosphate + uracil  (cytoplasm)
   Genes: ERR2230092.contigs.RAST.CDS.2945

4. P1,P4-Bis(5-nucleosyl)-tetraphosphate nucleotidohydrolase, EC 3.6.1.17
   H2O + P1,P4-Bis(5-uridyl) tetraphosphate; UppppU <-> 2 H+ + UMP + UTP  (cytoplasm)
   Genes: ERR2230092.contigs.RAST.CDS.2005